SRR9222249.asm1 (Gibbons-Lab/2021_microbiome_course_data): Selenoamino acid metabolism
Organism: an organism or community that the file does not name
6 reactions and 6 genes.
The model file names no subsystems; reactions are grouped by the subsystem or pathway that their identifiers have in BiGG, VMH, KEGG or MetaCyc, so a group may be only a fragment of its pathway.

1. Se-Adenosylselenohomocysteine hydrolase (SEAHCYSHYD), EC 3.3.1.1
   H2O + Se-Adenosylselenohomocysteine => Adenosine + Selenohomocysteine  (cytosol)
   Genes: k141_51_86
   MetaNetX MNXR104302

2. Se-Adenosylselenohomocysteine hydrolase (SEAHCYSHYD_1), EC 3.3.1.1
   H2O + Se-Adenosylselenohomocysteine <=> Adenosine + Selenohomocysteine  (cytosol)
   Genes: k141_51_86
   MetaNetX MNXR104302

3. Selenate adenylyltransferase (SELADT), EC 2.7.7.4
   ATP + H+ + Selenate => Adenylylselenate + Diphosphate  (cytosol)
   Genes: k141_98_499 or (k141_98_497 and k141_98_498)
   MetaNetX MNXR104310

4. Adenylyl-selenate kinase (ADSELK), EC 2.7.1.25
   Adenylylselenate + ATP => 3'-Phosphoadenylylselenate + ADP + H+  (cytosol)
   Genes: k141_98_499 or (k141_98_497 and k141_98_498)
   MetaNetX MNXR95491

5. O3-Acetyl-L-serine acetate-lyase (adding hydrogen sulfide), cytosol (ACSERL), EC 2.5.1.47
   O-Acetyl-L-serine + Selenide => Acetate + Selenocysteine  (cytosol)
   Genes: k141_98_386
   KEGG R03601; MetaNetX MNXR95414

6. Selenocysteine lyase (nadph) (SELCYSLY3)
   Nicotinamide adenine dinucleotide phosphate - reduced + Selenocysteine => L-Alanine + Nicotinamide adenine dinucleotide phosphate + Selenide  (cytosol)
   Genes: k141_36_40
   MetaNetX MNXR104313